Cardiolipin Biosynthesis CL(14:0/22:5(7Z,10Z,13Z,16Z,19Z)/20:2(11Z,14Z)/16:1(9Z)) (SMP0221236, PW222929)

Organism: Homo sapiens
Category: Metabolite Pathway / Metabolic

Reactions among these elements
1. Dihydroxyacetone phosphate + NADH => Glycerol 3-phosphate + NAD; catalysed by Glycerol-3-phosphate dehydrogenase [NAD(+)], cytoplasmic (GPD1)
2. CDP-DG(14:0/18:1(9Z)) + Glycerol 3-phosphate => PGP(14:0/18:1(9Z)) + Cytidine monophosphate; catalysed by CDP-diacylglycerol--glycerol-3-phosphate 3-phosphatidyltransferase, mitochondrial
3. Tetradecanoyl-CoA  + Glycerol 3-phosphate => Coenzyme A + LysoPA(14:0/0:0); catalysed by Glycerol-3-phosphate acyltransferase (GPAM), glycerol-3-phosphate acyltransferase
4. LysoPA(14:0/0:0) + Oleoyl-CoA => Coenzyme A + PA(14:0/18:1(9Z)); catalysed by 1-Acyl-sn-glycerol-3-phosphate acyltransferase epsilon

Proteins
Glycerol-3-phosphate dehydrogenase [NAD(+)], cytoplasmic (GPD1, P21695); 1-Acyl-sn-glycerol-3-phosphate acyltransferase epsilon (AGPAT5, Q9NUQ2); Phosphatidate cytidylyltransferase 2 (CDS2, O95674); CDP-diacylglycerol--glycerol-3-phosphate 3-phosphatidyltransferase, mitochondrial (PGS1, Q32NB8); Phosphatidylglycerophosphatase and protein-tyrosine phosphatase 1 (PTPMT1, Q8WUK0); Cardiolipin synthase (CRLS1, Q9UJA2); Glycerol-3-phosphate acyltransferase

Genes in the diagram
GPAM

Metabolites
CDP-DG(14:0/18:1(9Z)); Coenzyme A; Cytidine monophosphate; Cytidine triphosphate; Dihydroxyacetone phosphate; Glycerol 3-phosphate; Hydrogen Ion; LysoPA(14:0/0:0); NAD; NADH; Oleoyl-CoA; PA(14:0/18:1(9Z)); PG(16:0/16:0); PGP(14:0/18:1(9Z)); Phosphate; Pyrophosphate; Tetradecanoyl-CoA ; Water

Summary
Cardiolipin (CL) is an important component of the inner mitochondrial membrane where it constitutes about 20% of the total lipid composition. It is essential for the optimal function of numerous enzymes that are involved in mitochondrial energy metabolism (Wikipedia). Cardiolipin biosynthesis occurs mainly in the mitochondria, but there also exists an alternative synthesis route for CDP-diacylglycerol that takes place in the endoplasmic reticulum. This second route may supplement this pathway. All membrane-localized enzymes are coloured dark green in the image. First, dihydroxyacetone phosphate (or glycerone phosphate) from glycolysis is used by the cytosolic enzyme glycerol-3-phosphate dehydrogenase [NAD(+)] to synthesize sn-glycerol 3-phosphate. Second, the mitochondrial outer membrane enzyme glycerol-3-phosphate acyltransferase esterifies an acyl-group to the sn-1 position of sn-glycerol 3-phosphate to form 1-acyl-sn-glycerol 3-phosphate (lysophosphatidic acid or LPA). Third, the enzyme 1-acyl-sn-glycerol-3-phosphate acyltransferase converts LPA into phosphatidic acid (PA or 1,2-diacyl-sn-glycerol 3-phosphate) by esterifying an acyl-group to the sn-2 position of the glycerol backbone. PA is then transferred to the inner mitochondrial membrane to continue cardiolipin synthesis. Fourth, magnesium-dependent phosphatidate cytidylyltransferase catalyzes the conversion of PA into CDP-diacylglycerol. Fifth, CDP-diacylglycerol--glycerol-3-phosphate 3-phosphatidyltransferase synthesizes phosphatidylglycerophosphate (PGP). Sixth, phosphatidylglycerophosphatase and protein-tyrosine phosphatase dephosphorylates PGP to form phosphatidylglycerol (PG). Last, cardiolipin synthase catalyzes the synthesis of cardiolipin by transferring a phosphatidyl group from a second CDP-diacylglycerol to PG. It requires a divalent metal cation cofactor.

References
PMID 16678169, PMID 21173190, PMID 22409430, PMID 16460752, PMID 24549054, PMID 7772607, PMID 14702039, PMID 17974005